ModelinRefCondition_C04051 (SystemsBioinformatics/cbmpy): Glycerophospholipid metabolism
Organism: an organism or community that the file does not name
24 reactions.
The model file names no subsystems; reactions are grouped by the subsystem or pathway that their identifiers have in BiGG, VMH, KEGG or MetaCyc, so a group may be only a fragment of its pathway.

reaction | equation | compartment | EC | gene rule | PMID
G3PAT161: glycerol-3-phosphate acyltransferase (C16_1) | cis-hexadec-9-enoyl-[acyl-carrier protein] (n-C16_1) + Glycerol 3-phosphate -> acyl carrier protein + 1-hexadec-9-enoyl-sn-glycerol 3-phosphate | cytosol | 2.3.1.15 | - | -
AGPAT161: 1-hexadec-7-enoyl-sn-glycerol 3-phosphate O-acyltransferase (n-C16_1) | cis-hexadec-9-enoyl-[acyl-carrier protein] (n-C16_1) + 1-hexadec-9-enoyl-sn-glycerol 3-phosphate -> acyl carrier protein + 1,2-dihexadec-9-enoyl-sn-glycerol 3-phosphate | cytosol | 2.3.1.51 | - | -
PAPA161: Phosphatidate phosphatase (n-C16_1) | H2O + 1,2-dihexadec-9-enoyl-sn-glycerol 3-phosphate -> Phosphate + 1,2-Diacyl-sn-glycerol (dihexadec-9-enoyl, n-C16_1) | cytosol | - | - | -
DASYN161: CDP-diacylglycerol synthetase (n-C16_1) | H+ + 1,2-dihexadec-9-enoyl-sn-glycerol 3-phosphate + CTP -> Diphosphate + CDP-1,2-dihexadec-9-enoylglycerol | cytosol | 2.7.7.41 | - | -
PGSA161: Phosphatidylglycerol synthase (n-C16_1) | CDP-1,2-dihexadec-9-enoylglycerol + Glycerol 3-phosphate -> H+ + CMP + Phosphatidylglycerophosphate (dihexadec-9-enoyl, n-C16_1) | cytosol | 2.7.8.5 | - | -
PGPP161: phosphatidylglycerol phosphate phosphatase (n-C16_1) | H2O + Phosphatidylglycerophosphate (dihexadec-9-enoyl, n-C16_1) -> Phosphate + Phosphatidylglycerol (dihexadec-9-enoyl, n-C16_1) | cytosol | 3.1.3.27 | - | -
G3PAT160: glycerol-3-phosphate acyltransferase (C16_0) | Palmitoyl-ACP (n-C16_0ACP) + Glycerol 3-phosphate -> acyl carrier protein + 1-hexadecanoyl-sn-glycerol 3-phosphate | cytosol | 2.3.1.15 | - | -
AGPAT160: 1-hexadecanoyl-sn-glycerol 3-phosphate O-acyltransferase (n-C16_0) | Palmitoyl-ACP (n-C16_0ACP) + 1-hexadecanoyl-sn-glycerol 3-phosphate -> acyl carrier protein + 1,2-dihexadecanoyl-sn-glycerol 3-phosphate | cytosol | 2.3.1.51 | - | -
DASYN160: CDP-diacylglycerol synthetase (n-C16_0) | H+ + 1,2-dihexadecanoyl-sn-glycerol 3-phosphate + CTP -> Diphosphate + CDP-1,2-dihexadecanoylglycerol | cytosol | 2.7.7.41 | - | -
PGSA160: Phosphatidylglycerol synthase (n-C16_0) | CDP-1,2-dihexadecanoylglycerol + Glycerol 3-phosphate -> H+ + CMP + Phosphatidylglycerophosphate (dihexadecanoyl, n-C16_0) | cytosol | 2.7.8.5 | - | -
PGPP160: phosphatidylglycerol phosphate phosphatase (n-C16_0) | H2O + Phosphatidylglycerophosphate (dihexadecanoyl, n-C16_0) -> Phosphate + Phosphatidylglycerol (dihexadecanoyl, n-C16_0) | cytosol | 3.1.3.27 | - | -
PAPA160: Phosphatidate phosphatase (n-C16_0) | H2O + 1,2-dihexadecanoyl-sn-glycerol 3-phosphate -> Phosphate + 1,2-Diacyl-sn-glycerol (dihexadecanoyl, n-C16_0) | cytosol | 3.1.3.4 | - | -
G3PAT181: glycerol-3-phosphate acyltransferase (C18_1) | cis-octadec-11-enoyl-[acyl-carrier protein] (n-C18_1) + Glycerol 3-phosphate -> acyl carrier protein + 1-octadec-11-enoyl-sn-glycerol 3-phosphate | cytosol | 2.3.1.15 | - | -
AGPAT181: 1-octadec-7-enoyl-sn-glycerol 3-phosphate O-acyltransferase (n-C18_1) | 1-octadec-11-enoyl-sn-glycerol 3-phosphate + cis-octadec-11-enoyl-[acyl-carrier protein] (n-C18_1) -> acyl carrier protein + 1,2-dioctadec-11-enoyl-sn-glycerol 3-phosphate | cytosol | 2.3.1.51 | - | -
DASYN181: CDP-diacylglycerol synthetase (n-C18_1) | H+ + 1,2-dioctadec-11-enoyl-sn-glycerol 3-phosphate + CTP -> Diphosphate + CDP-1,2-dioctadec-11-enoylglycerol | cytosol | 2.7.7.41 | - | -
PGSA181: Phosphatidylglycerol synthase (n-C18_1) | CDP-1,2-dioctadec-11-enoylglycerol + Glycerol 3-phosphate -> H+ + CMP + Phosphatidylglycerophosphate (dioctadec-11-enoyl, n-C18_1) | cytosol | 2.7.8.5 | - | -
PGPP181: phosphatidylglycerol phosphate phosphatase (n-C18_1) | H2O + Phosphatidylglycerophosphate (dioctadec-11-enoyl, n-C18_1) -> Phosphate + Phosphatidylglycerol (dioctadec-enoyl, n-C18_1) | cytosol | 3.1.3.27 | - | -
PAPA181: Phosphatidate phosphatase (n-C18_1) | H2O + 1,2-dioctadec-11-enoyl-sn-glycerol 3-phosphate -> Phosphate + 1,2-Diacyl-sn-glycerol (dioctadec-11-enoyl, n-C18_1) | cytosol | - | - | -
G3PAT180: glycerol-3-phosphate acyltransferase (C18_0) | Octadecanoyl-ACP (n-C18_0ACP) + Glycerol 3-phosphate -> acyl carrier protein + 1-octadecanoyl-sn-glycerol 3-phosphate | cytosol | 2.3.1.15 | - | -
AGPAT180: 1-octadecanoyl-sn-glycerol 3-phosphate O-acyltransferase (n-C18_0) | 1-octadecanoyl-sn-glycerol 3-phosphate + Octadecanoyl-ACP (n-C18_0ACP) -> acyl carrier protein + 1,2-dioctadecanoyl-sn-glycerol 3-phosphate | cytosol | 2.3.1.51 | - | -
PAPA180: Phosphatidate phosphatase (n-C18_0) | H2O + 1,2-dioctadecanoyl-sn-glycerol 3-phosphate -> Phosphate + 1,2-Diacyl-sn-glycerol (dioctadecanoyl, n-C18_0) | cytosol | - | - | -
DASYN180: CDP-diacylglycerol synthetase (n-C18_0) | H+ + 1,2-dioctadecanoyl-sn-glycerol 3-phosphate + CTP -> Diphosphate + CDP-1,2-dioctadecanoylglycerol | cytosol | 2.7.7.41 | - | -
PGSA180: Phosphatidylglycerol synthase (n-C18_0) | CDP-1,2-dioctadecanoylglycerol + Glycerol 3-phosphate -> H+ + CMP + Phosphatidylglycerophosphate (dioctadecanoyl, n-C18_0) | cytosol | 2.7.8.5 | - | -
PGPP180: phosphatidylglycerol phosphate phosphatase (n-C18_0) | H2O + Phosphatidylglycerophosphate (dioctadecanoyl, n-C18_0) -> Phosphate + Phosphatidylglycerol (dioctadecanoyl, n-C18_0) | cytosol | 3.1.3.27 | - | -